Rubrobacter xylanophilus DSM 9941 (ModelSEED/ProjectNotebooks): Pyruvate metabolism
Organism: Rubrobacter xylanophilus DSM 9941
7 reactions and 10 genes.
The model file names no subsystems; reactions are grouped by the subsystem or pathway that their identifiers have in BiGG, VMH, KEGG or MetaCyc, so a group may be only a fragment of its pathway.

1. L-Malate glyoxylate-lyase (CoA-acetylating) (rxn00330), EC 2.3.3.9, 4.1.3.2
   Glyoxalate + Acetyl-CoA + H2O -> H+ + L-Malate + CoA  (cytosol)
   Genes: peg_1819

2. (S)-Malate:NADP+ oxidoreductase(oxaloacetate-decarboxylating) (rxn00161), EC 1.1.1.40
   NADP + L-Malate -> Pyruvate + NADPH + CO2  (cytosol)
   Genes: peg_1020

3. (S)-Lactate:ferricytochrome-c 2-oxidoreductase (rxn00145), EC 1.1.2.3
   L-Lactate + 2 Cytochrome c3+ <-> 2 H+ + Pyruvate + 2 Cytochrome c2+  (cytosol)
   Genes: peg_2756 or peg_966

4. ATP:pyruvate,water phosphotransferase (rxn00147), EC 2.7.9.2
   Pyruvate + ATP + H2O -> H+ + AMP + Phosphoenolpyruvate + Phosphate  (cytosol)
   Genes: peg_2686

5. (R)-S-Lactoylglutathione methylglyoxal-lyase (isomerizing) (rxn01834), EC 4.4.1.5
   (R)-S-Lactoylglutathione <-> 2-Oxopropanal + GSH  (cytosol)
   Genes: peg_1947 or peg_887

6. (S)-lactaldehyde:NAD+ oxidoreductase (rxn01053), EC 1.2.1.-, 1.2.1.21, 1.2.1.22
   L-Lactaldehyde + H2O + NAD <-> 2 H+ + L-Lactate + NADH  (cytosol)
   Genes: peg_1534 or peg_1606

7. Acetyl phosphate phosphohydrolase (rxn00227), EC 3.6.1.7
   Acetylphosphate + H2O -> 2 H+ + Acetate + Phosphate  (cytosol)
   Genes: peg_722